Cardiolipin Biosynthesis CL(22:5(7Z,10Z,13Z,16Z,19Z)/14:0/20:4(5Z,8Z,11Z,14Z)/20:4(5Z,8Z,11Z,14Z)) (SMP0673713)

Organism: Rattus norvegicus
Category: Metabolite Pathway / Metabolic

Summary
Cardiolipin (CL) is an important component of the inner mitochondrial membrane where it constitutes about 20% of the total lipid composition. It is essential for the optimal function of numerous enzymes that are involved in mitochondrial energy metabolism (Wikipedia). Cardiolipin biosynthesis occurs mainly in the mitochondria, but there also exists an alternative synthesis route for CDP-diacylglycerol that takes place in the endoplasmic reticulum. This second route may supplement this pathway. All membrane-localized enzymes are coloured dark green in the image. First, dihydroxyacetone phosphate (or glycerone phosphate) from glycolysis is used by the cytosolic enzyme glycerol-3-phosphate dehydrogenase [NAD(+)] to synthesize sn-glycerol 3-phosphate. Second, the mitochondrial outer membrane enzyme glycerol-3-phosphate acyltransferase esterifies an acyl-group to the sn-1 position of sn-glycerol 3-phosphate to form 1-acyl-sn-glycerol 3-phosphate (lysophosphatidic acid or LPA). Third, the enzyme 1-acyl-sn-glycerol-3-phosphate acyltransferase converts LPA into phosphatidic acid (PA or 1,2-diacyl-sn-glycerol 3-phosphate) by esterifying an acyl-group to the sn-2 position of the glycerol backbone. PA is then transferred to the inner mitochondrial membrane to continue cardiolipin synthesis. Fourth, magnesium-dependent phosphatidate cytidylyltransferase catalyzes the conversion of PA into CDP-diacylglycerol. Fifth, CDP-diacylglycerol--glycerol-3-phosphate 3-phosphatidyltransferase synthesizes phosphatidylglycerophosphate (PGP). Sixth, phosphatidylglycerophosphatase and protein-tyrosine phosphatase dephosphorylates PGP to form phosphatidylglycerol (PG). Last, cardiolipin synthase catalyzes the synthesis of cardiolipin by transferring a phosphatidyl group from a second CDP-diacylglycerol to PG. It requires a divalent metal cation cofactor.

References
PMID 15057822, PMID 22673903, PMID 15489334, PMID 15632090